Phosphotransferase system (PTS) - Arthrobacter sp. NyZ413
KEGG pathway artn02060
Organism: Arthrobacter sp. NyZ413 (Prokaryotes > Bacteria > Actinomycetota > Arthrobacter)
The steps and any description are KEGG's general ones. This genome's genes are matched to them by orthology.
Class: Environmental Information Processing > Membrane transport

Interactions and regulation (reference wiring, genes placed by orthology)
  ptsP/ABCW42_01040 [ptsI] activates ABCW42_01035 [ptsH]/ABCW42_11225 [ptsH] by phosphorylation.
  ABCW42_01035 [ptsH]/ABCW42_11225 [ptsH] activates ABCW42_19240 [mtlA] by phosphorylation.
  ABCW42_19240 [mtlA] is linked to D-Mannitol 1-phosphate (relation type not given).
  ABCW42_01035 [ptsH]/ABCW42_11225 [ptsH] activates ABCW42_01045 [fruA]/ABCW42_20860 [fruA]/ABCW42_15125 [fruB] by phosphorylation.
  ABCW42_01050 [fruK]/ABCW42_20305 [fruK] is linked to beta-D-Fructose 1,6-bisphosphate (relation type not given).
  Mannitol is linked to ABCW42_19240 [mtlA] (relation type not given).

Genes
  ABCW42_01040: putative PEP-binding protein [K08483; EC 2.7.3.9]
  ptsP (ABCW42_19250): (GenBank) phosphoenolpyruvate--protein phosphotransferase [K08483; EC 2.7.3.9]
  ABCW42_01035: HPr family phosphocarrier protein [K02784]
  ABCW42_11225: HPr family phosphocarrier protein [K02784]
  ABCW42_19240: PTS mannitol transporter subunit IICBA [K02800; EC 2.7.1.197]
  ABCW42_01045: fructose-specific PTS transporter subunit EIIC [K02770; EC 2.7.1.202]
  ABCW42_20860: fructose-specific PTS transporter subunit EIIC [K02770; EC 2.7.1.202]
  ABCW42_15125: PTS sugar transporter subunit IIA [K02768; EC 2.7.1.202]
  ABCW42_01050: hexose kinase [K00882; EC 2.7.1.56]
  ABCW42_20305: 1-phosphofructokinase family hexose kinase [K00882; EC 2.7.1.56]
